A KEGG organism pathway
Organism: Providencia rustigianii (Prokaryotes > Bacteria > Enterobacteria > Providencia) (part 3 of 3)
The steps and any description are KEGG's general ones. This genome's genes are matched to them by orthology.

[Further reactions]
Phosphatidate <=> CDP-diacylglycerol. CTP + Phosphatidate <=> Diphosphate + CDP-diacylglycerol (R01799, EC 2.7.7.41). Catalysed by phosphatidate cytidylyltransferase: cdsA_1 (NCTC6933_03151), cdsA_2 (NCTC6933_03891).
Phosphatidate <=> 1-Acyl-sn-glycerol 3-phosphate. Phosphatidate + CoA <=> 1-Acyl-sn-glycerol 3-phosphate + Acyl-CoA (R02241, EC 2.3.1.51). Catalysed by 1-acyl-sn-glycerol-3-phosphate acyltransferase: plsC (NCTC6933_03214).
1,2-Diacyl-sn-glycerol <=> Phosphatidate. ATP + 1,2-Diacyl-sn-glycerol <=> ADP + Phosphatidate (R02240, EC 2.7.1.107). Catalysed by diacylglycerol kinase (ATP): dgkA (NCTC6933_00513).
Phosphatidylcholine <=> (9Z,12Z,15Z)-Octadecatrienoic acid. Phosphatidylcholine + H2O <=> 1-Acyl-sn-glycero-3-phosphocholine + (9Z,12Z,15Z)-Octadecatrienoic acid (R07859, EC 3.1.1.4). Catalysed by phospholipase A1/A2: pldA (NCTC6933_03712).
Phosphatidylcholine <=> (9Z,12Z,15Z)-Octadecatrienoic acid. Phosphatidylcholine + H2O <=> 2-Acyl-sn-glycero-3-phosphocholine + (9Z,12Z,15Z)-Octadecatrienoic acid (R07860, EC 3.1.1.32). Catalysed by phospholipase A1/A2: pldA.
ADP <=> ATP. ATP + NDP <=> ADP + Nucleoside triphosphate (R00331, EC 2.7.4.6). Catalysed by nucleoside-diphosphate kinase: ndk (NCTC6933_02506).
L-Glutamate 5-semialdehyde <=> L-Glutamyl 5-phosphate. L-Glutamate 5-semialdehyde + Orthophosphate + NADP+ <=> L-Glutamyl 5-phosphate + NADPH + H+ (R03313, EC 1.2.1.41). Catalysed by glutamate-5-semialdehyde dehydrogenase: proA_2 (NCTC6933_00984).
N-Acetyl-L-glutamate 5-semialdehyde <=> N-Acetyl-L-glutamate 5-phosphate. N-Acetyl-L-glutamate 5-semialdehyde + Orthophosphate + NADP+ <=> N-Acetyl-L-glutamate 5-phosphate + NADPH + H+ (R03443, EC 1.2.1.38). Catalysed by N-acetyl-gamma-glutamyl-phosphate reductase: argC (NCTC6933_03856).
L-Ornithine <=> Putrescine. L-Ornithine <=> Putrescine + CO2 (R00670, EC 4.1.1.17). Catalysed by ornithine decarboxylase: speC (NCTC6933_00596).
sn-Glycerol 3-phosphate <=> Glycerone phosphate. sn-Glycerol 3-phosphate + NAD+ <=> Glycerone phosphate + NADH + H+ (R00842, EC 1.1.1.94). Catalysed by glycerol-3-phosphate dehydrogenase (NAD(P)+): gpsA (NCTC6933_03912).
sn-Glycerol 3-phosphate <=> Glycerone phosphate. sn-Glycerol 3-phosphate + NADP+ <=> Glycerone phosphate + NADPH + H+ (R00844, EC 1.1.1.94). Catalysed by glycerol-3-phosphate dehydrogenase (NAD(P)+): gpsA.
sn-Glycerol 3-phosphate <=> Glycerone phosphate. sn-Glycerol 3-phosphate + FAD <=> Glycerone phosphate + FADH2 (R00848, EC 1.1.5.3). Catalysed by glycerol-3-phosphate dehydrogenase: glpD_1 (NCTC6933_00277), lhgO_2 (NCTC6933_02965), glpA (NCTC6933_03408); glycerol-3-phosphate dehydrogenase subunit B: glpB (NCTC6933_03407); glycerol-3-phosphate dehydrogenase subunit C: glpC (NCTC6933_03406).
sn-Glycerol 3-phosphate <=> 1-Acyl-sn-glycerol 3-phosphate. sn-Glycerol 3-phosphate + Acyl-CoA <=> 1-Acyl-sn-glycerol 3-phosphate + CoA (R00851, EC 2.3.1.15). Catalysed by glycerol-3-phosphate O-acyltransferase: plsB_1 (NCTC6933_00511).
sn-Glycerol 3-phosphate <=> 1-Acyl-sn-glycerol 3-phosphate. Acyl phosphate + sn-Glycerol 3-phosphate <=> 1-Acyl-sn-glycerol 3-phosphate + Orthophosphate (R12241, EC 2.3.1.275). Catalysed by acyl phosphate:glycerol-3-phosphate acyltransferase: plsY (NCTC6933_03236).
D-Ribulose 5-phosphate <=> D-Xylulose 5-phosphate (R01529, EC 5.1.3.1). Catalysed by ribulose-phosphate 3-epimerase: rpe (NCTC6933_00084).
2-Polyprenyl-6-methoxyphenol <=> 2-Polyprenyl-6-methoxy-1,4-benzoquinone. 2-Polyprenyl-6-methoxyphenol + Oxygen <=> 2-Polyprenyl-6-methoxy-1,4-benzoquinone + H2O (R08773, EC 1.14.13.-). Catalysed by 2-octaprenyl-6-methoxyphenol hydroxylase: ubiH.
2-Polyprenyl-6-methoxy-1,4-benzoquinone <=> 2-Polyprenyl-3-methyl-6-methoxy-1,4-benzoquinone. 2-Polyprenyl-6-methoxy-1,4-benzoquinone + S-Adenosyl-L-methionine <=> 2-Polyprenyl-3-methyl-6-methoxy-1,4-benzoquinone + S-Adenosyl-L-homocysteine (R08774). Catalysed by demethylmenaquinone methyltransferase / 2-methoxy-6-polyprenyl-1,4-benzoquinol methylase: ubiE.
2-Polyprenyl-3-methyl-6-methoxy-1,4-benzoquinone <=> 2-Polyprenyl-3-methyl-5-hydroxy-6-methoxy-1,4-benzoquinone. 2-Polyprenyl-3-methyl-6-methoxy-1,4-benzoquinone + Reduced acceptor + Oxygen <=> 2-Polyprenyl-3-methyl-5-hydroxy-6-methoxy-1,4-benzoquinone + Acceptor + H2O (R08775, EC 1.14.13.-). Catalysed by 3-demethoxyubiquinol 3-hydroxylase: ubiF_1.
D-Fructose 6-phosphate <=> D-Fructose 1,6-bisphosphate. ATP + D-Fructose 6-phosphate <=> ADP + D-Fructose 1,6-bisphosphate (R00756, EC 2.7.1.11). Catalysed by 6-phosphofructokinase 1: pfkA (NCTC6933_03889).
D-Fructose 1,6-bisphosphate <=> Glycerone phosphate + D-Glyceraldehyde 3-phosphate (R01068, EC 4.1.2.13). Catalysed by fructose-bisphosphate aldolase, class II: fbaA (NCTC6933_00871).
D-Glyceraldehyde 3-phosphate <=> Glycerone phosphate (R01015, EC 5.3.1.1). Catalysed by triosephosphate isomerase (TIM): tpiA (NCTC6933_03886).
D-Glyceraldehyde 3-phosphate <=> 3-Phospho-D-glyceroyl phosphate. D-Glyceraldehyde 3-phosphate + Orthophosphate + NAD+ <=> 3-Phospho-D-glyceroyl phosphate + NADH + H+ (R01061, EC 1.2.1.12). Catalysed by glyceraldehyde 3-phosphate dehydrogenase (phosphorylating): gapA (NCTC6933_02042).
D-Glyceraldehyde 3-phosphate + D-Fructose 6-phosphate <=> D-Erythrose 4-phosphate + D-Xylulose 5-phosphate. D-Fructose 6-phosphate + D-Glyceraldehyde 3-phosphate <=> D-Erythrose 4-phosphate + D-Xylulose 5-phosphate (R01067, EC 2.2.1.1). Catalysed by transketolase: tktA (NCTC6933_00868).
D-Glyceraldehyde 3-phosphate + Sedoheptulose 7-phosphate <=> D-Xylulose 5-phosphate + D-Ribose 5-phosphate. Sedoheptulose 7-phosphate + D-Glyceraldehyde 3-phosphate <=> D-Ribose 5-phosphate + D-Xylulose 5-phosphate (R01641, EC 2.2.1.1). Catalysed by transketolase: tktA.
D-Ribose 5-phosphate <=> 5-Phospho-alpha-D-ribose 1-diphosphate. ATP + D-Ribose 5-phosphate <=> AMP + 5-Phospho-alpha-D-ribose 1-diphosphate (R01049, EC 2.7.6.1). Catalysed by ribose-phosphate pyrophosphokinase: prs (NCTC6933_01749).
D-Ribose 5-phosphate <=> D-Ribulose 5-phosphate (R01056, EC 5.3.1.6). Catalysed by ribose 5-phosphate isomerase A: rpiA (NCTC6933_02725).
D-Glyceraldehyde 3-phosphate + Sedoheptulose 7-phosphate <=> D-Erythrose 4-phosphate + D-Fructose 6-phosphate. Sedoheptulose 7-phosphate + D-Glyceraldehyde 3-phosphate <=> D-Erythrose 4-phosphate + D-Fructose 6-phosphate (R08575, EC 2.2.1.2). Catalysed by transaldolase: talB (NCTC6933_00732).
D-Fructose 6-phosphate <=> D-Fructose 1,6-bisphosphate. D-Fructose 1,6-bisphosphate + H2O <=> D-Fructose 6-phosphate + Orthophosphate (R00762, EC 3.1.3.11). Catalysed by fructose-1,6-bisphosphatase II: glpX (NCTC6933_01570); fructose-1,6-bisphosphatase I: fbp (NCTC6933_03656).
2-Oxoadipate <=> Glutaryl-CoA. 2-Oxoadipate + CoA + NAD+ <=> Glutaryl-CoA + CO2 + NADH + H+ (R01933, EC 1.2.1.-). Catalysed by dihydrolipoyl dehydrogenase: lpdA; 2-oxoglutarate dehydrogenase E2 component (dihydrolipoamide succinyltransferase): sucB.
Indole <=> L-Tryptophan. L-Serine + Indole <=> L-Tryptophan + H2O (R00674, EC 4.2.1.20). Catalysed by tryptophan synthase alpha chain: trpA; tryptophan synthase beta chain: trpB.
meso-2,6-Diaminoheptanedioate <=> L-2-Amino-6-oxoheptanedioate. meso-2,6-Diaminoheptanedioate + NADP+ + H2O <=> L-2-Amino-6-oxoheptanedioate + Ammonia + NADPH + H+ (R02755, EC 1.4.1.16). Catalysed by diaminopimelate dehydrogenase: ddh (NCTC6933_03031).
L-Arginine <=> Agmatine. L-Arginine <=> Agmatine + CO2 (R00566, EC 4.1.1.19). Catalysed by arginine decarboxylase: adiA_2 (NCTC6933_00421), adiA_4 (NCTC6933_00926); arginine decarboxylase: speA (NCTC6933_02793).
Agmatine <=> Putrescine. Agmatine + H2O <=> Putrescine + Urea (R01157, EC 3.5.3.11). Catalysed by agmatinase: speB (NCTC6933_02792).
Propanoyl-CoA <=> (S)-Methylmalonyl-CoA. ATP + Propanoyl-CoA + HCO3- <=> ADP + Orthophosphate + (S)-Methylmalonyl-CoA (R01859, EC 6.4.1.3). Catalysed by acetyl-CoA/propionyl-CoA/long-chain acyl-CoA carboxylase, biotin carboxylase, biotin carboxyl carrier protein: accC_1.
Prephenate <=> 3-(4-Hydroxyphenyl)pyruvate. Prephenate + NAD+ <=> 3-(4-Hydroxyphenyl)pyruvate + CO2 + NADH + H+ (R01728, EC 1.3.1.12). Catalysed by chorismate mutase / prephenate dehydrogenase: tyrA.
Isocitrate <=> Oxalosuccinate. Isocitrate + NADP+ <=> Oxalosuccinate + NADPH + H+ (R01899, EC 1.1.1.42). Catalysed by isocitrate dehydrogenase: icd (NCTC6933_02169).
Oxalosuccinate <=> 2-Oxoglutarate. Oxalosuccinate <=> 2-Oxoglutarate + CO2 (R00268, EC 1.1.1.42). Catalysed by isocitrate dehydrogenase: icd.
(S)-Malate <=> Oxaloacetate. (S)-Malate + Quinone <=> Oxaloacetate + Hydroquinone (R00361, EC 1.1.5.4). Catalysed by malate dehydrogenase (quinone): mqo (NCTC6933_03676).
(S)-Malate <=> Fumarate. (S)-Malate <=> Fumarate + H2O (R01082, EC 4.2.1.2). Catalysed by fumarate hydratase, class I: fumB (NCTC6933_03492); fumarate hydratase, class II: fumC (NCTC6933_01959).
D-Glucose 1-phosphate <=> alpha-D-Glucose 6-phosphate (R00959, EC 5.4.2.2). Catalysed by phosphoglucomutase: pgm (NCTC6933_01312).
alpha-D-Glucose 6-phosphate <=> beta-D-Glucose 6-phosphate (R02739, EC 5.1.3.15, 5.3.1.9). Catalysed by glucose-6-phosphate 1-epimerase: yeaD (NCTC6933_02043); glucose-6-phosphate isomerase: pgi (NCTC6933_00508).
beta-D-Glucose 6-phosphate <=> D-Glucono-1,5-lactone 6-phosphate. beta-D-Glucose 6-phosphate + NADP+ <=> D-Glucono-1,5-lactone 6-phosphate + NADPH + H+ (R02736, EC 1.1.1.363, 1.1.1.49). Catalysed by glucose-6-phosphate 1-dehydrogenase: zwf (NCTC6933_01815).
D-Glucono-1,5-lactone 6-phosphate <=> 6-Phospho-D-gluconate. D-Glucono-1,5-lactone 6-phosphate + H2O <=> 6-Phospho-D-gluconate (R02035, EC 3.1.1.31). Catalysed by 6-phosphogluconolactonase: pgl (NCTC6933_01143).
6-Phospho-D-gluconate <=> D-Ribulose 5-phosphate. 6-Phospho-D-gluconate + NADP+ <=> D-Ribulose 5-phosphate + CO2 + NADPH + H+ (R01528, EC 1.1.1.44). Catalysed by 6-phosphogluconate dehydrogenase: gnd (NCTC6933_01236).
6-Phospho-D-gluconate <=> D-Ribulose 5-phosphate. 6-Phospho-D-gluconate + NAD+ <=> D-Ribulose 5-phosphate + CO2 + NADH + H+ (R10221, EC 1.1.1.343). Catalysed by 6-phosphogluconate dehydrogenase: gnd.
beta-D-Glucose 6-phosphate <=> D-Glucono-1,5-lactone 6-phosphate. beta-D-Glucose 6-phosphate + NAD+ <=> D-Glucono-1,5-lactone 6-phosphate + NADH + H+ (R10907, EC 1.1.1.363). Catalysed by glucose-6-phosphate 1-dehydrogenase: zwf.
alpha-D-Glucose 6-phosphate <=> beta-D-Fructose 6-phosphate (R02740, EC 5.3.1.9). Catalysed by glucose-6-phosphate isomerase: pgi.
alpha-D-Glucose 6-phosphate <=> D-Fructose 6-phosphate (R13199, EC 5.3.1.9). Catalysed by glucose-6-phosphate isomerase: pgi.
D-Glucose 1-phosphate <=> D-Glucose 6-phosphate (R08639, EC 5.4.2.2). Catalysed by phosphoglucomutase: pgm.
D-Gluconic acid <=> 6-Phospho-D-gluconate. ATP + D-Gluconic acid <=> ADP + 6-Phospho-D-gluconate (R01737, EC 2.7.1.12). Catalysed by gluconokinase: gntK (NCTC6933_00527).
D-Glucose 6-phosphate <=> D-Fructose 6-phosphate (R00771, EC 5.3.1.9). Catalysed by glucose-6-phosphate isomerase: pgi.
1D-myo-Inositol 3-phosphate <=> myo-Inositol. 1D-myo-Inositol 3-phosphate + H2O <=> myo-Inositol + Orthophosphate (R01187, EC 3.1.3.25). Catalysed by myo-inositol-1(or 4)-monophosphatase: suhB (NCTC6933_02520).
Starch <=> D-Glucose 1-phosphate. Starch + Orthophosphate <=> Amylose + D-Glucose 1-phosphate (R02111, EC 2.4.1.1). Catalysed by glycogen phosphorylase: malP_1 (NCTC6933_03520), malP_2 (NCTC6933_03521).
L-Homoserine <=> O-Succinyl-L-homoserine. Succinyl-CoA + L-Homoserine <=> CoA + O-Succinyl-L-homoserine (R01777, EC 2.3.1.46). Catalysed by homoserine O-succinyltransferase/O-acetyltransferase: metA (NCTC6933_00492).
O-Succinyl-L-homoserine <=> Succinate + L-Cystathionine. O-Succinyl-L-homoserine + L-Cysteine <=> L-Cystathionine + Succinate (R03260, EC 2.5.1.48). Catalysed by cystathionine gamma-synthase: metB (NCTC6933_03864).
Succinate <=> Succinyl-CoA. ATP + Succinate + CoA <=> ADP + Orthophosphate + Succinyl-CoA (R00405, EC 6.2.1.5). Catalysed by succinyl-CoA synthetase alpha subunit: sucD (NCTC6933_01109); succinyl-CoA synthetase beta subunit: sucC (NCTC6933_01108).
Succinate <=> Fumarate. Quinone + Succinate <=> Hydroquinone + Fumarate (R02164, EC 1.3.5.1). Catalysed by succinate dehydrogenase flavoprotein subunit: sdhA (NCTC6933_01104); succinate dehydrogenase iron-sulfur subunit: sdhB (NCTC6933_01105); succinate dehydrogenase membrane anchor subunit: sdhD (NCTC6933_01103); succinate dehydrogenase flavoprotein subunit: frdA_1 (NCTC6933_03418); succinate dehydrogenase iron-sulfur subunit: frdB (NCTC6933_03420); succinate dehydrogenase subunit C: frdC (NCTC6933_03421); succinate dehydrogenase subunit D: frdD (NCTC6933_03422).
L-Threonine <=> Glycine. L-Threonine <=> Glycine + Acetaldehyde (R00751, EC 4.1.2.48). Catalysed by threonine aldolase: ltaE (NCTC6933_01936), ltaA (NCTC6933_03362).
L-Threonine <=> 2-Oxobutanoate. L-Threonine <=> 2-Oxobutanoate + Ammonia (R00996, EC 4.3.1.19). Catalysed by threonine dehydratase: ilvA.
Fe-coproporphyrin III <=> Coproporphyrin III. Fe-coproporphyrin III + 2 H+ <=> Coproporphyrin III + Fe2+ (R11329, EC 4.99.1.9). Catalysed by protoporphyrin/coproporphyrin ferrochelatase: hemH.
Aminofructose 6-phosphate <=> Iminoerythrose 4-phosphate. Aminofructose 6-phosphate + D-Ribose 5-phosphate <=> Iminoerythrose 4-phosphate + Sedoheptulose 7-phosphate (R06590, EC 2.2.1.1). Catalysed by transketolase: tktA.
AMP <=> ADP. ATP + AMP <=> 2 ADP (R00127, EC 2.7.4.3). Catalysed by adenylate kinase: adk (NCTC6933_02972).
IMP <=> 1-(5'-Phosphoribosyl)-5-formamido-4-imidazolecarboxamide. IMP + H2O <=> 1-(5'-Phosphoribosyl)-5-formamido-4-imidazolecarboxamide (R01127, EC 3.5.4.10). Catalysed by phosphoribosylaminoimidazolecarboxamide formyltransferase / IMP cyclohydrolase: purH (NCTC6933_00486).
IMP <=> Xanthosine 5'-phosphate. IMP + NAD+ + H2O <=> Xanthosine 5'-phosphate + NADH + H+ (R01130, EC 1.1.1.205). Catalysed by IMP dehydrogenase: guaB (NCTC6933_02089).
Xanthosine 5'-phosphate <=> Xanthine. Xanthosine 5'-phosphate + Diphosphate <=> Xanthine + 5-Phospho-alpha-D-ribose 1-diphosphate (R02142, EC 2.4.2.22, 2.4.2.8). Catalysed by hypoxanthine phosphoribosyltransferase: hpt (NCTC6933_03023); xanthine phosphoribosyltransferase: gpt (NCTC6933_00980).
Xanthosine 5'-phosphate <=> Xanthosine. Xanthosine 5'-phosphate + H2O <=> Xanthosine + Orthophosphate (R02719, EC 3.1.3.5). Catalysed by 5'-nucleotidase: yhcR (NCTC6933_02191); 5'/3'-nucleotidase: surE_2 (NCTC6933_03098); 5'-nucleotidase / UDP-sugar diphosphatase: ushA_1 (NCTC6933_02958).
Xanthosine <=> Xanthine. Xanthosine + Orthophosphate <=> Xanthine + alpha-D-Ribose 1-phosphate (R02297, EC 2.4.2.1). Catalysed by purine-nucleoside phosphorylase: deoD (NCTC6933_00690).
L-Asparagine <=> L-Aspartate. ATP + L-Aspartate + Ammonia <=> AMP + Diphosphate + L-Asparagine (R00483, EC 6.3.1.1). Catalysed by aspartate--ammonia ligase: asnA (NCTC6933_00050).
L-Asparagine <=> L-Aspartate. L-Asparagine + H2O <=> L-Aspartate + Ammonia (R00485, EC 3.5.1.1). Catalysed by L-asparaginase: ansB (NCTC6933_01302), ansA (NCTC6933_02038); L-asparaginase / beta-aspartyl-peptidase: iaaA (NCTC6933_02676).
Sulfate <=> Adenylyl sulfate. ATP + Sulfate <=> Diphosphate + Adenylyl sulfate (R00529, EC 2.7.7.4). Catalysed by sulfate adenylyltransferase subunit 1: cysN (NCTC6933_03104); sulfate adenylyltransferase subunit 2: cysD (NCTC6933_03105).
N-Acetylornithine <=> L-Ornithine. N-Acetylornithine + H2O <=> Acetate + L-Ornithine (R00669, EC 3.5.1.16). Catalysed by acetylornithine deacetylase: argE (NCTC6933_03857).
Ethanol <=> Acetaldehyde. Ethanol + NAD+ <=> Acetaldehyde + NADH + H+ (R00754, EC 1.1.1.1). Catalysed by S-(hydroxymethyl)glutathione dehydrogenase / alcohol dehydrogenase: frmA_2 (NCTC6933_00211); acetaldehyde dehydrogenase / alcohol dehydrogenase: adhE_1 (NCTC6933_02023).
5-Phosphoribosylamine <=> 5-Phospho-alpha-D-ribose 1-diphosphate. 5-Phosphoribosylamine + Diphosphate + L-Glutamate <=> L-Glutamine + 5-Phospho-alpha-D-ribose 1-diphosphate + H2O (R01072, EC 2.4.2.14). Catalysed by amidophosphoribosyltransferase: purF (NCTC6933_02359).
L-Leucine <=> 4-Methyl-2-oxopentanoate. L-Leucine + 2-Oxoglutarate <=> 4-Methyl-2-oxopentanoate + L-Glutamate (R01090, EC 2.6.1.42). Catalysed by branched-chain amino acid aminotransferase: ilvE.
Butanoyl-CoA <=> Crotonoyl-CoA. Butanoyl-CoA + NAD+ <=> Crotonoyl-CoA + NADH + H+ (R01171, EC 1.3.1.44). Catalysed by enoyl-[acyl-carrier protein] reductase / trans-2-enoyl-CoA reductase (NAD+): NCTC6933_01587.
alpha-D-Glucose <=> beta-D-Glucose (R01602, EC 5.1.3.3). Catalysed by aldose 1-epimerase: galM_1 (NCTC6933_00470), galM_2 (NCTC6933_02693).
Apo-[acyl-carrier protein] <=> Acyl-carrier protein. CoA + Apo-[acyl-carrier protein] <=> Adenosine 3',5'-bisphosphate + Acyl-carrier protein (R01625, EC 2.7.8.7). Catalysed by holo-[acyl-carrier protein] synthase: acpS (NCTC6933_02549).
(S)-3-Hydroxybutanoyl-CoA <=> Acetoacetyl-CoA. (S)-3-Hydroxybutanoyl-CoA + NAD+ <=> Acetoacetyl-CoA + NADH + H+ (R01975, EC 1.1.1.35). Catalysed by 3-hydroxyacyl-CoA dehydrogenase / enoyl-CoA hydratase / 3-hydroxybutyryl-CoA epimerase: fadJ (NCTC6933_02403); 3-hydroxyacyl-CoA dehydrogenase / enoyl-CoA hydratase / 3-hydroxybutyryl-CoA epimerase / enoyl-CoA isomerase: fadB (NCTC6933_00648).
N-Acetylornithine <=> N-Acetyl-L-glutamate 5-semialdehyde. N-Acetylornithine + 2-Oxoglutarate <=> N-Acetyl-L-glutamate 5-semialdehyde + L-Glutamate (R02283, EC 2.6.1.11). Catalysed by acetylornithine/N-succinyldiaminopimelate aminotransferase: argD (NCTC6933_00404).
(S)-3-Hydroxybutanoyl-CoA <=> Crotonoyl-CoA. (S)-3-Hydroxybutanoyl-CoA <=> Crotonoyl-CoA + H2O (R03026, EC 4.2.1.17). Catalysed by enoyl-CoA hydratase: echA8_2 (NCTC6933_00255); 3-hydroxyacyl-CoA dehydrogenase / enoyl-CoA hydratase / 3-hydroxybutyryl-CoA epimerase: fadJ; 3-hydroxyacyl-CoA dehydrogenase / enoyl-CoA hydratase / 3-hydroxybutyryl-CoA epimerase / enoyl-CoA isomerase: fadB.
5-Phosphoribosylamine <=> 5'-Phosphoribosylglycinamide. ATP + 5-Phosphoribosylamine + Glycine <=> ADP + Orthophosphate + 5'-Phosphoribosylglycinamide (R04144, EC 6.3.4.13). Catalysed by phosphoribosylamine---glycine ligase: purD (NCTC6933_00485).
5'-Phosphoribosylglycinamide <=> 5'-Phosphoribosyl-N-formylglycinamide. 10-Formyltetrahydrofolate + 5'-Phosphoribosylglycinamide <=> Tetrahydrofolate + 5'-Phosphoribosyl-N-formylglycinamide (R04325, EC 2.1.2.2). Catalysed by phosphoribosylglycinamide formyltransferase 1: purN (NCTC6933_02127).
5'-Phosphoribosyl-N-formylglycinamide <=> 2-(Formamido)-N1-(5'-phosphoribosyl)acetamidine. ATP + 5'-Phosphoribosyl-N-formylglycinamide + L-Glutamine + H2O <=> ADP + Orthophosphate + 2-(Formamido)-N1-(5'-phosphoribosyl)acetamidine + L-Glutamate (R04463, EC 6.3.5.3). Catalysed by phosphoribosylformylglycinamidine synthase: purL (NCTC6933_02543).
2-(Formamido)-N1-(5'-phosphoribosyl)acetamidine <=> Aminoimidazole ribotide. ATP + 2-(Formamido)-N1-(5'-phosphoribosyl)acetamidine <=> ADP + Orthophosphate + Aminoimidazole ribotide (R04208, EC 6.3.3.1). Catalysed by phosphoribosylformylglycinamidine cyclo-ligase: purM (NCTC6933_02126).
Aminoimidazole ribotide <=> 5-Carboxyamino-1-(5-phospho-D-ribosyl)imidazole. ATP + Aminoimidazole ribotide + HCO3- <=> ADP + Orthophosphate + 5-Carboxyamino-1-(5-phospho-D-ribosyl)imidazole (R07404, EC 6.3.4.18). Catalysed by 5-(carboxyamino)imidazole ribonucleotide synthase: purK (NCTC6933_02938).
5-Carboxyamino-1-(5-phospho-D-ribosyl)imidazole <=> 1-(5-Phospho-D-ribosyl)-5-amino-4-imidazolecarboxylate (R07405, EC 5.4.99.18). Catalysed by 5-(carboxyamino)imidazole ribonucleotide mutase: purE (NCTC6933_02937).
1-(5-Phospho-D-ribosyl)-5-amino-4-imidazolecarboxylate <=> 1-(5'-Phosphoribosyl)-5-amino-4-(N-succinocarboxamide)-imidazole. ATP + 1-(5-Phospho-D-ribosyl)-5-amino-4-imidazolecarboxylate + L-Aspartate <=> ADP + Orthophosphate + 1-(5'-Phosphoribosyl)-5-amino-4-(N-succinocarboxamide)-imidazole (R04591, EC 6.3.2.6). Catalysed by phosphoribosylaminoimidazole-succinocarboxamide synthase: purC (NCTC6933_02114).
1-(5'-Phosphoribosyl)-5-amino-4-(N-succinocarboxamide)-imidazole <=> 1-(5'-Phosphoribosyl)-5-amino-4-imidazolecarboxamide. 1-(5'-Phosphoribosyl)-5-amino-4-(N-succinocarboxamide)-imidazole <=> Fumarate + 1-(5'-Phosphoribosyl)-5-amino-4-imidazolecarboxamide (R04559, EC 4.3.2.2). Catalysed by adenylosuccinate lyase: purB_1 (NCTC6933_02174), purB_2 (NCTC6933_03459).
1-(5'-Phosphoribosyl)-5-amino-4-imidazolecarboxamide <=> 1-(5'-Phosphoribosyl)-5-formamido-4-imidazolecarboxamide. 10-Formyltetrahydrofolate + 1-(5'-Phosphoribosyl)-5-amino-4-imidazolecarboxamide <=> Tetrahydrofolate + 1-(5'-Phosphoribosyl)-5-formamido-4-imidazolecarboxamide (R04560, EC 2.1.2.3). Catalysed by phosphoribosylaminoimidazolecarboxamide formyltransferase / IMP cyclohydrolase: purH.
5'-Phosphoribosylglycinamide <=> 5'-Phosphoribosyl-N-formylglycinamide. Formate + ATP + 5'-Phosphoribosylglycinamide <=> ADP + Orthophosphate + 5'-Phosphoribosyl-N-formylglycinamide (R06974, EC 6.3.1.21). Catalysed by phosphoribosylglycinamide formyltransferase 2: purT_2 (NCTC6933_03041).
(2S,3S)-3-Hydroxy-2-methylbutanoyl-CoA <=> 2-Methylacetoacetyl-CoA. (2S,3S)-3-Hydroxy-2-methylbutanoyl-CoA + NAD+ <=> 2-Methylacetoacetyl-CoA + NADH + H+ (R04203, EC 1.1.1.35). Catalysed by 3-hydroxyacyl-CoA dehydrogenase / enoyl-CoA hydratase / 3-hydroxybutyryl-CoA epimerase: fadJ; 3-hydroxyacyl-CoA dehydrogenase / enoyl-CoA hydratase / 3-hydroxybutyryl-CoA epimerase / enoyl-CoA isomerase: fadB.
(2S,3S)-3-Hydroxy-2-methylbutanoyl-CoA <=> 2-Methylbut-2-enoyl-CoA. (2S,3S)-3-Hydroxy-2-methylbutanoyl-CoA <=> 2-Methylbut-2-enoyl-CoA + H2O (R04204, EC 4.2.1.17). Catalysed by enoyl-CoA hydratase: echA8_2; 3-hydroxyacyl-CoA dehydrogenase / enoyl-CoA hydratase / 3-hydroxybutyryl-CoA epimerase: fadJ; 3-hydroxyacyl-CoA dehydrogenase / enoyl-CoA hydratase / 3-hydroxybutyryl-CoA epimerase / enoyl-CoA isomerase: fadB.
2-Octaprenyl-6-methoxy-1,4-benzoquinone <=> 2-Octaprenyl-3-methyl-6-methoxy-1,4-benzoquinone. 2-Octaprenyl-6-methoxy-1,4-benzoquinone + S-Adenosyl-L-methionine <=> 2-Octaprenyl-3-methyl-6-methoxy-1,4-benzoquinone + S-Adenosyl-L-homocysteine (R04990). Catalysed by demethylmenaquinone methyltransferase / 2-methoxy-6-polyprenyl-1,4-benzoquinol methylase: ubiE.
2-Octaprenyl-3-methyl-5-hydroxy-6-methoxy-1,4-benzoquinone <=> Ubiquinone-8. 2-Octaprenyl-3-methyl-5-hydroxy-6-methoxy-1,4-benzoquinone + S-Adenosyl-L-methionine <=> Ubiquinone-8 + S-Adenosyl-L-homocysteine (R05614, EC 2.1.1.64). Catalysed by 2-polyprenyl-6-hydroxyphenyl methylase / 3-demethylubiquinone-9 3-methyltransferase: ubiG.
Very-long-chain acyl-CoA <=> Very-long-chain alpha-carboxyacyl-CoA. ATP + Very-long-chain acyl-CoA + HCO3- <=> ADP + Orthophosphate + Very-long-chain alpha-carboxyacyl-CoA (R13256, EC 6.4.1.-). Catalysed by acetyl-CoA/propionyl-CoA/long-chain acyl-CoA carboxylase, biotin carboxylase, biotin carboxyl carrier protein: accC_1.
UDP-glucose <=> D-Glucose 1-phosphate. UTP + D-Glucose 1-phosphate <=> Diphosphate + UDP-glucose (R00289, EC 2.7.7.9). Catalysed by UTP--glucose-1-phosphate uridylyltransferase: galU (NCTC6933_02027).
D-Fructose <=> D-Fructose 6-phosphate. ATP + D-Fructose <=> ADP + D-Fructose 6-phosphate (R00760, EC 2.7.1.4). Catalysed by fructokinase: mak (NCTC6933_00782), iolC (NCTC6933_02850).
Sucrose <=> D-Fructose. Sucrose + H2O <=> D-Fructose + D-Glucose (R00801, EC 3.2.1.26). Catalysed by beta-fructofuranosidase: sacA (NCTC6933_02848).
Enzyme N6-(dihydrolipoyl)lysine + NAD+ <=> Enzyme N6-(lipoyl)lysine + NADH + H+ (R07618, EC 1.8.1.4). Catalysed by dihydrolipoyl dehydrogenase: lpdA.

[Other genes on the map]
glpE (NCTC6933_00283): Thiosulfate sulfurtransferase glpE [K02439; EC 2.8.1.1]
plsX (NCTC6933_02209): Phosphate acyltransferase [K03621; EC 2.3.1.274]
NCTC6933_03607: Putative lipid carrier protein [K24843]

This pathway is Biosynthesis of secondary metabolites - Providencia rustigianii.
KEGG pathway prj01110

[Modules complete in this genome]
Valine/isoleucine biosynthesis, pyruvate => valine / 2-oxobutanoate => isoleucine (M00019)
Cysteine biosynthesis, serine => cysteine (M00021)
Shikimate pathway, phosphoenolpyruvate + erythrose-4P => chorismate (M00022)
Tryptophan biosynthesis, chorismate => tryptophan (M00023)
Phenylalanine biosynthesis, chorismate => phenylpyruvate => phenylalanine (M00024)
Riboflavin biosynthesis, plants and bacteria, GTP => riboflavin/FMN/FAD (M00125)
C10-C20 isoprenoid biosynthesis, bacteria (M00364)
Histidine biosynthesis, PRPP => histidine (M00026)
Glyoxylate cycle (M00012)
Menaquinone biosynthesis, chorismate (+ polyprenyl-PP) => menaquinol (M00116)
Ubiquinone biosynthesis, prokaryotes, chorismate (+ polyprenyl-PP) => ubiquinol (M00117)
Pantothenate biosynthesis, valine/L-aspartate => pantothenate (M00119)
Threonine biosynthesis, aspartate => homoserine => threonine (M00018)
Heme biosynthesis, plants and bacteria, glutamate => heme (M00121)
C5 isoprenoid biosynthesis, non-mevalonate pathway (M00096)
Leucine biosynthesis, 2-oxoisovalerate => 2-oxoisocaproate (M00432)
Siroheme biosynthesis, glutamyl-tRNA => siroheme (M00846)
Ubiquinone biosynthesis, O2-independent, prokaryotes, chorismate (+ polyprenyl-PP) => ubiquinol (M00989)

[Related pathways]
Glycolysis / Gluconeogenesis; Citrate cycle (TCA cycle); Pentose phosphate pathway; Ascorbate and aldarate metabolism; Ubiquinone and other terpenoid-quinone biosynthesis; Arginine biosynthesis; Purine metabolism; Alanine, aspartate and glutamate metabolism; Glycine, serine and threonine metabolism; Monobactam biosynthesis; Cysteine and methionine metabolism; Valine, leucine and isoleucine degradation; Valine, leucine and isoleucine biosynthesis; Lysine biosynthesis; Carbapenem biosynthesis; Histidine metabolism; Tryptophan metabolism; Phenylalanine, tyrosine and tryptophan biosynthesis; Novobiocin biosynthesis; Cyanoamino acid metabolism; Starch and sucrose metabolism; Streptomycin biosynthesis; Polyketide sugar unit biosynthesis; Acarbose and validamycin biosynthesis; Glycerophospholipid metabolism; alpha-Linolenic acid metabolism; Glyoxylate and dicarboxylate metabolism; Butanoate metabolism; Riboflavin metabolism; Pantothenate and CoA biosynthesis; Porphyrin metabolism; Terpenoid backbone biosynthesis; Biosynthesis of various plant secondary metabolites
